bin_018 (David-Lee86/min-com-choc): lipid IVA biosynthesis (generic)
Organism: an organism or community that the file does not name
6 reactions and 5 genes.

- UDP-N-acetyl-α-D-glucosamine + a (3R)-3-hydroxyacyl-[acyl-carrier protein] -> UDP-3-O-[(3R)-3-hydroxyacyl]-N-acetyl-α-D-glucosamine + a soluble [acyl-carrier protein] in the cytosol. RXN-22480, encoded by bin_018_contig131_12561_13010_+.
- UDP-3-O-[(3R)-3-hydroxyacyl]-N-acetyl-α-D-glucosamine + H2O -> UDP-3-O-[(3R)-3-hydroxyacyl]-α-D-glucosamine + acetate in the cytosol. RXN-22481, no gene assigned.
- a (3R)-3-hydroxyacyl-[acyl-carrier protein] + UDP-3-O-[(3R)-3-hydroxyacyl]-α-D-glucosamine -> UDP-2-N,3-O-bis[(3R)-3-hydroxyacyl]-α-D-glucosamine + a soluble [acyl-carrier protein] + H+ in the cytosol. RXN-22482, encoded by (bin_018_contig131_11114_11737_+) or (bin_018_contig131_10883_11074_+).
- UDP-2-N,3-O-bis[(3R)-3-hydroxyacyl]-α-D-glucosamine + H2O -> a lipid X + UMP + 2 H+ in the cytosol. RXN-22483, no gene assigned.
- a lipid X + UDP-2-N,3-O-bis[(3R)-3-hydroxyacyl]-α-D-glucosamine -> a lipid A disaccharide + UDP + H+ in the cytosol. RXN-22484, encoded by bin_018_contig26_24522_25934_-.
- a lipid A disaccharide + ATP -> a lipid IVA + ADP + H+ in the cytosol. RXN-22485, encoded by bin_018_contig192_21225_21566_+.

Genes: bin_018_contig192_21225_21566_+, bin_018_contig26_24522_25934_-, bin_018_contig131_12561_13010_+, bin_018_contig131_11114_11737_+, bin_018_contig131_10883_11074_+